A KEGG organism pathway
Organism: Hydrogenophaga sp. PBC (Prokaryotes > Bacteria > Betaproteobacteria > Hydrogenophaga)
Projected from a reference pathway through KEGG orthologs, so not all of it need apply to this organism.

Reactions
* UDP-alpha-D-galactose <=> UDP-glucose. UDP-glucose <=> UDP-alpha-D-galactose (R00291, EC 5.1.3.2). Catalysed by UDP-glucose 4-epimerase: Q5W_15025.
* alpha-D-Glucose <=> alpha-D-Glucose 6-phosphate. ATP + alpha-D-Glucose <=> ADP + alpha-D-Glucose 6-phosphate (R01786, EC 2.7.1.2). Catalysed by glucokinase: Q5W_00505.
* D-Glucose 1-phosphate <=> UDP-glucose. UTP + D-Glucose 1-phosphate <=> Diphosphate + UDP-glucose (R00289, EC 2.7.7.9). Catalysed by UTP--glucose-1-phosphate uridylyltransferase: Q5W_15015.

This pathway is Galactose metabolism - Hydrogenophaga sp. PBC.
KEGG pathway hyb00052
Class: Metabolism > Carbohydrate metabolism
